L-leucine degradation IV (Stickland reaction) in an organism or community that the file does not name
Subsystem of Fischerella-sp-NIES-3754 (paromita98/RECONSTRUCTION-OF-GENOME-SCALE-METABOLIC-MODEL), a genome-scale metabolic model of an organism or community that the file does not name. It holds 3 reactions.

- 2-Oxoglutarate + L-Leucine ⇌ L-Glutamate + 4MOP in the cytosol. L-Leucine:2-oxoglutarate aminotransferase (EC 2.6.1.42), no gene assigned.
- 2-Oxoglutarate + L-Valine ⇌ L-Glutamate + 3-Methyl-2-oxobutanoate in the cytosol. L-Valine:2-oxoglutarate aminotransferase (EC 2.6.1.42), no gene assigned.
- 2-Oxoglutarate + L-Isoleucine ⇌ L-Glutamate + 3MOP in the cytosol. L-Isoleucine:2-oxoglutarate aminotransferase (EC 2.6.1.42), no gene assigned.